One subsystem of agita_genomic (mishakula-group/Dechloromonas_agitata_GSM), a genome-scale metabolic model of an organism or community that the file does not name: 4 reactions and 9 genes.
The model file names no subsystems; reactions are grouped by the subsystem or pathway that their identifiers have in BiGG, VMH, KEGG or MetaCyc, so a group may be only a fragment of its pathway.

1. nitrate-transporting ATPase
   ATP0 [agitata_c] + H2O0 [agitata_c] + Nitrate0 [agitata_e] + 0.01 agitata_NO3abcpp upper bound [fraction_reaction] → ADP0 [agitata_c] + H+0 [agitata_c] + Nitrate0 [agitata_c] + Phosphate0 [agitata_c]
   Genes: agitata_NZ_KI912532_1_1669577_1672087 or agitata_NZ_KI912532_1_1861552_1862343

2. acetate reversible transport via proton symport
   Acetate0 [agitata_e] + H+0 [agitata_e] + 0.01 agitata_ACt2ipp upper bound [fraction_reaction] ⇌ Acetate0 [agitata_c] + H+0 [agitata_c] + 0.01 agitata_ACt2ipp lower bound [fraction_reaction]
   Genes: agitata_NZ_KI912532_1_1098506_1100086 or agitata_NZ_KI912532_1_2126839_2128134 or agitata_NZ_KI912532_1_2330712_2327626 or agitata_NZ_KI912532_1_462618_461053 or agitata_NZ_KI912532_1_609732_608239

3. Arsenite transp or ter
   Arsenate0 [agitata_e] + H+0 [agitata_e] + 0.01 agitata_ASO4rt2rpp upper bound [fraction_reaction] ⇌ Arsenate0 [agitata_c] + H+0 [agitata_c] + 0.01 agitata_ASO4rt2rpp lower bound [fraction_reaction]
   Genes: agitata_NZ_KI912532_1_2054600_2055613

4. RXN0-3.cp
   ATP0 [agitata_c] + L-Cysteine0 [agitata_c] + H2O0 [agitata_c] + 0.01 agitata_CYSabc2pp upper bound [fraction_reaction] → ADP0 [agitata_c] + L-Cysteine0 [agitata_e] + H+0 [agitata_c] + Phosphate0 [agitata_c]
   Genes: agitata_NZ_KI912532_1_2906464_2905799

Genes: agitata_NZ_KI912532_1_1669577_1672087, agitata_NZ_KI912532_1_1861552_1862343, agitata_NZ_KI912532_1_1098506_1100086, agitata_NZ_KI912532_1_2126839_2128134, agitata_NZ_KI912532_1_2330712_2327626, agitata_NZ_KI912532_1_462618_461053, agitata_NZ_KI912532_1_609732_608239, agitata_NZ_KI912532_1_2906464_2905799, agitata_NZ_KI912532_1_2054600_2055613

Subsystem: Transport, Inner Membrane